1298595.6 (emmamglass/ProbioticsAndWomensHealth): Peptidoglycan biosynthesis
Organism: Veillonella rogosae JCM 15642
6 reactions and 9 genes.
The model file names no subsystems; reactions are grouped by the subsystem or pathway that their identifiers have in BiGG, VMH, KEGG or MetaCyc, so a group may be only a fragment of its pathway.
Identifiers like hmo:HM1_1592 are KEGG genes, often of other species, which seem to stand in for this genome's matching genes.

- UDP-N-acetylmuramoyl-L-alanyl-D-glutamyl-L-lysine + ATP + Ala-Ala ⇌ UDP-N-acetylmuramoyl-L-alanyl-D-glutamyl-L-lysyl-D-alanyl-D-alanine + ADP + Phosphate + H+ in the cytosol. Udp-N-Acetylmuramoyl-L-Alanyl-D-Glutamyl-L-Lysine:Alanyl-D-Alanine Ligase (Adp-Forming) (EC 6.3.2.10), encoded by hmo:HM1_1592 or vpr:Vpar_1116 or halk:CUU95_12670 or mmc:Mmcs_4665 or net:Neut_0908.
- Bactoprenyl diphosphate + H2O → Phosphate + 2 H+ + Undecaprenylphosphate in the cytosol. Undecaprenyl-diphosphate phosphohydrolase (EC 3.6.1.27), encoded by clb:Clo1100_3937.
- Undecaprenylphosphate + UDPMurAc(oyl-L-Ala-D-gamma-Glu-L-Lys-D-Ala-D-Ala) ⇌ MurAc(oyl-L-Ala-D-gamma-Glu-L-Lys-D-Ala-D-Ala)-diphospho- undecaprenol + UMP in the cytosol. Udpmurac(Oyl-L-Ala-D-Gamma-Glu-L-Lys-D-Ala-D-Ala):Undecaprenyl-Phosphate Phospho-N-Acetylmuramoyl-Pentapeptide-Transferase (EC 2.7.8.13), encoded by vdn:NCTC11831_00778.
- UDP-N-acetylmuramoyl-L-alanyl-D-glutamyl-6-carboxy-L-lysyl-D-alanyl- D-alanine + Undecaprenylphosphate ⇌ Undecaprenyl-diphospho-N-acetylmuramoyl-L-alanyl-D-glutamyl-meso-2-6-diaminopimeloyl-D-alanyl-D-alanine + UMP in the cytosol. Udp-N-Acetylmuramoyl-L-Alanyl-Gamma-D-Glutamyl-Meso-2,6-Diaminopimeloyl-D-Alanyl-D-Alanine:Undecaprenyl-Phosphate Phospho-N-Acetylmuramoyl-Pentapeptide-Transferase (EC 2.7.8.13), encoded by vdn:NCTC11831_00778.
- Undecaprenyl-diphospho-N-acetylmuramoyl-L-alanyl-D-glutamyl-meso-2-6-diaminopimeloyl-D-alanyl-D-alanine + UDP-N-acetylglucosamine ⇌ Undecaprenyl-diphospho-N-acetylmuramoyl--N-acetylglucosamine-L-ala-D-glu-meso-2-6-diaminopimeloyl-D-ala-D-ala + UDP in the cytosol. Udp-N-Acetyl-D-Glucosamine:Undecaprenyl-Diphospho-N-Acetylmuramoyl-L-Alanyl-Gamma-D-Glutamyl-Meso-2,6-Diaminopimeloyl-D-Alanyl-D-Alanine 4-Beta-N-Acetylglucosaminlytransferase (EC 2.4.1.227), encoded by vpr:Vpar_1113 or lxy:O159_16300.
- UDP-N-acetylglucosamine + MurAc(oyl-L-Ala-D-gamma-Glu-L-Lys-D-Ala-D-Ala)-diphospho- undecaprenol ⇌ Undecaprenyl-diphospho-N-acetylmuramoyl-(N-acetylglucosamine)-L-alanyl-gamma-D-glutamyl-L-lysyl-D-alanyl-D-alanine + UDP in the cytosol. Udp-N-Acetyl-D-Glucosamine:N-Acetyl-Alpha-D-Muramyl(Oyl-L-Ala-Gamma-D-Glu-L-Lys-D-Ala-D-Ala)-Diphosphoundecaprenol 4-Beta-N-Acetylglucosaminlytransferase (EC 2.4.1.227), encoded by vpr:Vpar_1113 or lxy:O159_16300.